A KEGG organism pathway
Organism: Sphingomonas alpina (Prokaryotes > Bacteria > Alphaproteobacteria > Sphingomonas) (part 2 of 3)
Genes are placed on KEGG's reference pathway by orthology. The organism may not use every step.

Reaction sequence 17 (genes listed for only part of it):
(6) Hydroxymethylbilane <=> Uroporphyrinogen III. Hydroxymethylbilane <=> Uroporphyrinogen III + H2O (R03165, EC 4.2.1.75). Catalysed by uroporphyrinogen-III synthase: H3Z74_20915.
(7) Uroporphyrinogen III <=> Coproporphyrinogen III. Uroporphyrinogen III <=> Coproporphyrinogen III + 4 CO2 (R03197, EC 4.1.1.37). Catalysed by uroporphyrinogen decarboxylase: H3Z74_20675.
(8) Coproporphyrinogen III <=> Protoporphyrinogen IX. Reaction R03220 or R06895. No gene is listed for this step.
(9) Protoporphyrinogen IX => Protoporphyrin. Protoporphyrinogen IX + 3 Acceptor <=> Protoporphyrin + 3 Reduced acceptor (R12605, EC 1.3.99.-). Catalysed by protoporphyrinogen IX oxidase: H3Z74_20680.
(10) Protoporphyrin <=> Heme. Protoporphyrin + Fe2+ <=> Heme + 2 H+ (R00310, EC 4.98.1.1). Catalysed by protoporphyrin/coproporphyrin ferrochelatase: H3Z74_22605.

Reaction sequence 18 (genes listed for only part of it):
(1) L-Glutamyl-tRNA(Glu) <=> (S)-4-Amino-5-oxopentanoate. Reaction R04109. No gene is listed for this step.
(2) (S)-4-Amino-5-oxopentanoate <=> 5-Aminolevulinate. Reaction R02272. No gene is listed for this step.
(3) 5-Aminolevulinate <=> Porphobilinogen. Reaction R00036 (hemB), as in step 4 of reaction sequence 17.
(4) Porphobilinogen <=> Hydroxymethylbilane. Reaction R00084 (hemC), as in step 5 of reaction sequence 17.
(5) Hydroxymethylbilane <=> Uroporphyrinogen III. Reaction R03165 (H3Z74_20915), as in step 6 of reaction sequence 17.
(6) Uroporphyrinogen III <=> Precorrin 2. 2 S-Adenosyl-L-methionine + Uroporphyrinogen III <=> 2 S-Adenosyl-L-homocysteine + Precorrin 2 (R03194, EC 2.1.1.107). Catalysed by uroporphyrin-III C-methyltransferase: cobA (H3Z74_00415), cobA (H3Z74_05735).
(7) Precorrin 2 <=> Sirohydrochlorin. Precorrin 2 + NAD+ <=> Sirohydrochlorin + NADH + H+ (R03947, EC 1.3.1.76). Catalysed by precorrin-2 dehydrogenase: H3Z74_21980.
(8) Sirohydrochlorin <=> Siroheme. Reaction R02864. No gene is listed for this step.

Reaction sequence 19 (genes listed for only part of it):
(1) Ammonia <=> L-Glutamine. ATP + L-Glutamate + Ammonia <=> ADP + Orthophosphate + L-Glutamine (R00253, EC 6.3.1.2). Catalysed by glutamine synthetase: glnA (H3Z74_12000).
(2) L-Glutamine <=> Carbamoyl phosphate. 2 ATP + L-Glutamine + HCO3- + H2O <=> 2 ADP + Orthophosphate + L-Glutamate + Carbamoyl phosphate (R00575, EC 6.3.5.5). Catalysed by carbamoyl-phosphate synthase large subunit: carB (H3Z74_10460); carbamoyl-phosphate synthase small subunit: carA (H3Z74_10470).
(3) Carbamoyl phosphate <=> L-Citrulline. Carbamoyl phosphate + L-Ornithine <=> Orthophosphate + L-Citrulline (R01398, EC 2.1.3.3). Catalysed by ornithine carbamoyltransferase: argF (H3Z74_14720).
(4) L-Citrulline <=> N-(L-Arginino)succinate. ATP + L-Citrulline + L-Aspartate <=> AMP + Diphosphate + N-(L-Arginino)succinate (R01954, EC 6.3.4.5). Catalysed by argininosuccinate synthase: H3Z74_22470.
(5) N-(L-Arginino)succinate <=> L-Arginine. N-(L-Arginino)succinate <=> Fumarate + L-Arginine (R01086, EC 4.3.2.1). Catalysed by argininosuccinate lyase: argH (H3Z74_21970).
(6) L-Arginine <=> CO2 + Ammonia. Reaction R13308. No gene is listed for this step.

Reaction sequence 20 (genes listed for only part of it):
(1) L-Valine <=> 3-Methyl-2-oxobutanoic acid. Reaction R01214 (H3Z74_11725), as in step 5 of reaction sequence 1.
(2) 3-Methyl-2-oxobutanoic acid <=> 2-Dehydropantoate. 5,10-Methylenetetrahydrofolate + 3-Methyl-2-oxobutanoic acid + H2O <=> Tetrahydrofolate + 2-Dehydropantoate (R01226, EC 2.1.2.11). Catalysed by 3-methyl-2-oxobutanoate hydroxymethyltransferase: panB (H3Z74_03345).
(3) 2-Dehydropantoate <=> (R)-Pantoate. Reaction R02472. No gene is listed for this step.
(4) New starting compound: L-Aspartate <=> beta-Alanine. Reaction R00489. No gene is listed for this step.
(5) (R)-Pantoate + beta-Alanine <=> Pantothenate. ATP + (R)-Pantoate + beta-Alanine <=> AMP + Diphosphate + Pantothenate (R02473, EC 6.3.2.1). Catalysed by pantoate--beta-alanine ligase: H3Z74_22270.

Reaction sequence 21 (genes listed for only part of it):
(1) Dimethylallyl diphosphate + Isopentenyl diphosphate <=> Geranyl diphosphate. Dimethylallyl diphosphate + Isopentenyl diphosphate <=> Diphosphate + Geranyl diphosphate (R01658, EC 2.5.1.1). Catalysed by farnesyl diphosphate synthase: H3Z74_02460.
(2) Geranyl diphosphate + Isopentenyl diphosphate <=> trans,trans-Farnesyl diphosphate. Geranyl diphosphate + Isopentenyl diphosphate <=> Diphosphate + trans,trans-Farnesyl diphosphate (R02003, EC 2.5.1.10). Catalysed by farnesyl diphosphate synthase: H3Z74_02460.
(3) trans,trans-Farnesyl diphosphate + Isopentenyl diphosphate <=> Geranylgeranyl diphosphate. Reaction R02061. No gene is listed for this step.

Reaction sequence 22 (genes listed for only part of it):
(1) D-Glucose 1-phosphate <=> dTDP-glucose. dTTP + D-Glucose 1-phosphate <=> Diphosphate + dTDP-glucose (R02328, EC 2.7.7.24). Catalysed by glucose-1-phosphate thymidylyltransferase: rfbA (H3Z74_12785).
(2) dTDP-glucose <=> dTDP-4-oxo-6-deoxy-D-glucose. dTDP-glucose <=> dTDP-4-oxo-6-deoxy-D-glucose + H2O (R06513, EC 4.2.1.46). Catalysed by dTDP-glucose 4,6-dehydratase: rfbB (H3Z74_12780).
(3) dTDP-4-oxo-6-deoxy-D-glucose <=> dTDP-4-dehydro-beta-L-rhamnose. Reaction R06514. No gene is listed for this step.
(4) dTDP-4-dehydro-beta-L-rhamnose <=> dTDP-L-rhamnose. Reaction R02777. No gene is listed for this step.

Reaction sequence 23 (genes listed for only part of it):
(1) Lycopene <=> delta-Carotene. Reaction R06963. No gene is listed for this step.
(2) delta-Carotene <=> alpha-Carotene (R06962, EC 5.5.1.19). Catalysed by lycopene beta-cyclase: crtY.
(3) alpha-Carotene <=> Zeinoxanthin. alpha-Carotene + 2 Reduced ferredoxin + H+ + Oxygen <=> Zeinoxanthin + 2 Oxidized ferredoxin + H2O (R07530, EC 1.14.15.24). Catalysed by beta-carotene 3-hydroxylase: H3Z74_20390.
(4) Zeinoxanthin <=> Lutein. Reaction R07531. No gene is listed for this step.

Further reactions:
Delta7-Avenasterol <=> 5-Dehydroavenasterol. Delta7-Avenasterol + 2 Ferrocytochrome b5 + Oxygen + 2 H+ <=> 5-Dehydroavenasterol + 2 Ferricytochrome b5 + 2 H2O (R07486, EC 1.14.19.20). Catalysed by Delta7-sterol 5-desaturase: H3Z74_21155.
Episterol <=> 5-Dehydroepisterol. Episterol + 2 Ferrocytochrome b5 + Oxygen + 2 H+ <=> 5-Dehydroepisterol + 2 Ferricytochrome b5 + 2 H2O (R07491, EC 1.14.19.20). Catalysed by Delta7-sterol 5-desaturase: H3Z74_21155.
3-Oxo-OPC8-CoA <=> OPC6-CoA. OPC6-CoA + Acetyl-CoA <=> CoA + 3-Oxo-OPC8-CoA (R07891, EC 2.3.1.16). Catalysed by acetyl-CoA acyltransferase: H3Z74_00610, H3Z74_12120, H3Z74_19240.
3-Oxo-OPC6-CoA <=> OPC4-CoA. OPC4-CoA + Acetyl-CoA <=> CoA + 3-Oxo-OPC6-CoA (R07895, EC 2.3.1.16). Catalysed by acetyl-CoA acyltransferase: H3Z74_00610, H3Z74_12120, H3Z74_19240.
3-Oxo-OPC4-CoA <=> (+)-7-Isojasmonic acid CoA. (+)-7-Isojasmonic acid CoA + Acetyl-CoA <=> CoA + 3-Oxo-OPC4-CoA (R07899, EC 2.3.1.16). Catalysed by acetyl-CoA acyltransferase: H3Z74_00610, H3Z74_12120, H3Z74_19240.
Acetyl-CoA <=> Acetoacetyl-CoA. 2 Acetyl-CoA <=> CoA + Acetoacetyl-CoA (R00238, EC 2.3.1.16, 2.3.1.9). Catalysed by acetyl-CoA C-acetyltransferase: H3Z74_00610, H3Z74_06040, H3Z74_06265, H3Z74_06700, H3Z74_06735, H3Z74_10260, H3Z74_12120, H3Z74_13660, H3Z74_19240.
Acetoacetyl-CoA + Acetyl-CoA <=> (S)-3-Hydroxy-3-methylglutaryl-CoA. (S)-3-Hydroxy-3-methylglutaryl-CoA + CoA <=> Acetyl-CoA + H2O + Acetoacetyl-CoA (R01978, EC 2.3.3.10). Catalysed by hydroxymethylglutaryl-CoA synthase: H3Z74_06260.
2-Phosphoglycolate <=> Glycolate. 2-Phosphoglycolate + H2O <=> Glycolate + Orthophosphate (R01334, EC 3.1.3.18). Catalysed by phosphoglycolate phosphatase: H3Z74_02040, H3Z74_02370, H3Z74_04010.
Hydrogen peroxide <=> Oxygen. 2 Hydrogen peroxide <=> Oxygen + 2 H2O (R00009, EC 1.11.1.6). Catalysed by catalase: H3Z74_04140, H3Z74_11575.
Glyoxylate + L-Glutamate <=> 2-Oxoglutarate + Glycine. Glycine + 2-Oxoglutarate <=> Glyoxylate + L-Glutamate (R00372, EC 2.6.1.-). Catalysed by 2-aminoadipate transaminase: H3Z74_17525.
Hydroxypyruvate <=> D-Glycerate. D-Glycerate + NAD+ <=> Hydroxypyruvate + NADH + H+ (R01388, EC 1.1.1.26). Catalysed by glyoxylate reductase: H3Z74_06020.
Glycine <=> Ammonia. Glycine + Tetrahydrofolate + NAD+ <=> 5,10-Methylenetetrahydrofolate + Ammonia + CO2 + NADH + H+ (R01221, EC 1.4.1.27). Catalysed by glycine cleavage system P protein (glycine dehydrogenase) subunit 1: gcvPA (H3Z74_14450); glycine cleavage system P protein (glycine dehydrogenase) subunit 2: gcvPB (H3Z74_14445); dihydrolipoyl dehydrogenase: lpdA (H3Z74_11315), lpdA (H3Z74_13850); glycine cleavage system T protein (aminomethyltransferase): gcvT (H3Z74_14460); glycine cleavage system H protein: gcvH (H3Z74_14455).
Demethylmenaquinol <=> Menaquinol. Demethylmenaquinol + S-Adenosyl-L-methionine <=> Menaquinol + S-Adenosyl-L-homocysteine (R09736, EC 2.1.1.163). Catalysed by demethylmenaquinone methyltransferase / 2-methoxy-6-polyprenyl-1,4-benzoquinol methylase: H3Z74_12570.
D-Fructose 6-phosphate <=> D-Mannose 6-phosphate. D-Mannose 6-phosphate <=> D-Fructose 6-phosphate (R00772, EC 5.3.1.8). Catalysed by mannose-6-phosphate isomerase: H3Z74_01375.
D-Mannose 6-phosphate <=> D-Mannose 1-phosphate (R01818, EC 5.4.2.8). Catalysed by phosphomannomutase: H3Z74_22285.
D-Mannose 1-phosphate <=> GDP-mannose. GTP + D-Mannose 1-phosphate <=> Diphosphate + GDP-mannose (R00885, EC 2.7.7.13). Catalysed by mannose-1-phosphate guanylyltransferase: H3Z74_02190.
Glycine <=> 5-Aminolevulinate. Succinyl-CoA + Glycine <=> 5-Aminolevulinate + CoA + CO2 (R00830, EC 2.3.1.37). Catalysed by 5-aminolevulinate synthase: hemA (H3Z74_22205).
Anthraniloyl-CoA <=> 2-Methylquinolin-4-ol. Anthraniloyl-CoA + 2 Malonyl-CoA <=> 2-Methylquinolin-4-ol + 3 CO2 + 3 CoA (R12049, EC 2.3.1.-). Catalysed by acyl carrier protein: H3Z74_04925, H3Z74_08530.
Indoleglycerol phosphate <=> Indole. Indoleglycerol phosphate <=> Indole + D-Glyceraldehyde 3-phosphate (R02340, EC 4.2.1.20). Catalysed by tryptophan synthase beta chain: trpB.
L-Methionine <=> S-Adenosyl-L-methionine. Orthophosphate + Diphosphate + S-Adenosyl-L-methionine <=> ATP + L-Methionine + H2O (R00177, EC 2.5.1.6). Catalysed by S-adenosylmethionine synthetase: H3Z74_13320.
L-Tryptophan <=> 7-Chloro-L-tryptophan. L-Tryptophan + FADH2 + Cl- + Oxygen + H+ <=> 7-Chloro-L-tryptophan + FAD + 2 H2O (R09570, EC 1.14.19.9). Catalysed by tryptophan 7-halogenase: H3Z74_00945, H3Z74_00950, H3Z74_08095, H3Z74_12390, H3Z74_17475, H3Z74_18680, H3Z74_18695.
Canthaxanthin <=> Phoenicoxanthin. Canthaxanthin + 2 Reduced ferredoxin + H+ + Oxygen <=> Phoenicoxanthin + 2 Oxidized ferredoxin + H2O (R07568, EC 1.14.15.24). Catalysed by beta-carotene 3-hydroxylase: H3Z74_20390.
Phoenicoxanthin <=> Astaxanthin. Phoenicoxanthin + 2 Reduced ferredoxin + H+ + Oxygen <=> Astaxanthin + 2 Oxidized ferredoxin + H2O (R07572, EC 1.14.15.24). Catalysed by beta-carotene 3-hydroxylase: H3Z74_20390.
L-Arogenate <=> L-Phenylalanine. L-Arogenate <=> L-Phenylalanine + H2O + CO2 (R00691, EC 4.2.1.51). Catalysed by prephenate dehydratase: H3Z74_23030.
L-Glutamate + L-Cysteine => gamma-L-Glutamyl-L-cysteine. ATP + L-Glutamate + L-Cysteine <=> ADP + Orthophosphate + gamma-L-Glutamyl-L-cysteine (R00894, EC 6.3.2.2). Catalysed by glutamate---cysteine ligase: H3Z74_03060.
L-Histidine => Hercynine. L-Histidine + 3 S-Adenosyl-L-methionine + H+ <=> Hercynine + 3 S-Adenosyl-L-homocysteine (R01169, EC 2.1.1.44). Catalysed by L-histidine Nalpha-methyltransferase: egtD (H3Z74_19915).
trans,trans-Farnesyl diphosphate <=> di-trans,poly-cis-Undecaprenyl diphosphate. trans,trans-Farnesyl diphosphate + 8 Isopentenyl diphosphate <=> di-trans,poly-cis-Undecaprenyl diphosphate + 8 Diphosphate (R06447, EC 2.5.1.31). Catalysed by undecaprenyl diphosphate synthase: H3Z74_09230.
trans,trans-Farnesyl diphosphate <=> all-trans-Octaprenyl diphosphate. trans,trans-Farnesyl diphosphate + 5 Isopentenyl diphosphate <=> all-trans-Octaprenyl diphosphate + 5 Diphosphate (R09248, EC 2.5.1.90). Catalysed by octaprenyl-diphosphate synthase: H3Z74_19375.
Acyl-carrier protein + Malonyl-CoA <=> Malonyl-[acyl-carrier protein]. Malonyl-CoA + Acyl-carrier protein <=> CoA + Malonyl-[acyl-carrier protein] (R01626, EC 2.3.1.39). Catalysed by [acyl-carrier-protein] S-malonyltransferase: fabD (H3Z74_08520).
Acetyl-CoA <=> Malonyl-CoA. ATP + Acetyl-CoA + HCO3- <=> ADP + Orthophosphate + Malonyl-CoA (R00742, EC 6.4.1.2). Catalysed by acetyl-CoA carboxylase, biotin carboxylase subunit: accC (H3Z74_03465); acetyl-CoA carboxylase carboxyl transferase subunit alpha: H3Z74_09920; acetyl-CoA carboxylase carboxyl transferase subunit beta: H3Z74_10155; acetyl-CoA carboxylase biotin carboxyl carrier protein: accB (H3Z74_03470).
Acetaldehyde <=> Acetate. Acetaldehyde + NAD+ + H2O <=> Acetate + NADH + H+ (R00710, EC 1.2.1.3). Catalysed by aldehyde dehydrogenase (NAD+): H3Z74_12020.
Acetate <=> Acetyl-CoA. ATP + Acetate + CoA <=> AMP + Diphosphate + Acetyl-CoA (R00235, EC 6.2.1.1). Catalysed by acetyl-CoA synthetase: acs (H3Z74_14115).
Propanoyl-CoA + Acetyl-CoA <=> 2-Methylacetoacetyl-CoA. Propanoyl-CoA + Acetyl-CoA <=> CoA + 2-Methylacetoacetyl-CoA (R00927, EC 2.3.1.16). Catalysed by acetyl-CoA acyltransferase: H3Z74_00610, H3Z74_12120, H3Z74_19240.
cis-beta-D-Glucosyl-2-hydroxycinnamate <=> cis-2-Hydroxycinnamate. cis-beta-D-Glucosyl-2-hydroxycinnamate + H2O <=> cis-2-Hydroxycinnamate + D-Glucose (R04998, EC 3.2.1.21). Catalysed by beta-glucosidase: H3Z74_06780, H3Z74_15835, H3Z74_16935, H3Z74_18705, H3Z74_19590; beta-glucosidase: H3Z74_00455, H3Z74_00615, H3Z74_00810, H3Z74_11165.
Malonyl-CoA <=> Dodecanoyl-[acyl-carrier protein]. Malonyl-CoA + Acetyl-CoA <=> Dodecanoyl-[acyl-carrier protein] (R11671). Catalysed by 3-oxoacyl-[acyl-carrier protein] reductase: H3Z74_01220, H3Z74_04325, H3Z74_06350, H3Z74_07965, fabG (H3Z74_08525), H3Z74_13960, H3Z74_17905, H3Z74_18565, H3Z74_20890, H3Z74_23295; enoyl-[acyl-carrier protein] reductase I: fabI (H3Z74_23105); [acyl-carrier-protein] S-malonyltransferase: fabD.
4-Hydroxybenzoyl-CoA <=> 4-Hydroxybenzoate. 4-Hydroxybenzoyl-CoA + H2O <=> 4-Hydroxybenzoate + CoA (R01301, EC 3.1.2.23). Catalysed by 4-hydroxybenzoyl-CoA thioesterase: H3Z74_18235.
L-Aspartate <=> Oxaloacetate. L-Aspartate + 2-Oxoglutarate <=> Oxaloacetate + L-Glutamate (R00355, EC 2.6.1.1). Catalysed by aspartate aminotransferase: H3Z74_21390.
Oxaloacetate <=> Phosphoenolpyruvate. ATP + Oxaloacetate <=> ADP + Phosphoenolpyruvate + CO2 (R00341, EC 4.1.1.49). Catalysed by phosphoenolpyruvate carboxykinase (ATP): H3Z74_08860.
Pyruvate <=> Phosphoenolpyruvate. ATP + Pyruvate <=> ADP + Phosphoenolpyruvate (R00200, EC 2.7.1.40). Catalysed by pyruvate kinase: pyk (H3Z74_22765).
Pyruvate <=> Acetyl-CoA. Pyruvate + CoA + NAD+ <=> Acetyl-CoA + CO2 + NADH + H+ (R00209, EC 1.2.1.104). Catalysed by pyruvate dehydrogenase E1 component subunit alpha: pdhA (H3Z74_09585); pyruvate dehydrogenase E1 component subunit beta: H3Z74_09580; dihydrolipoyl dehydrogenase: lpdA; pyruvate dehydrogenase E2 component (dihydrolipoyllysine-residue acetyltransferase): H3Z74_11330.
Pyruvate <=> Acetyl-CoA. 2 Reduced ferredoxin + Acetyl-CoA + CO2 + 2 H+ <=> 2 Oxidized ferredoxin + Pyruvate + CoA (R01196, EC 1.2.7.11). Catalysed by 2-oxoglutarate/2-oxoacid ferredoxin oxidoreductase subunit alpha: H3Z74_09665; 2-oxoglutarate/2-oxoacid ferredoxin oxidoreductase subunit beta: H3Z74_09660.
Sinapyl alcohol <=> Syringyl lignin (R03919, EC 1.11.1.21). Catalysed by catalase-peroxidase: katG (H3Z74_13240).
L-Tyrosine <=> 3,4-Dihydroxy-L-phenylalanine. L-Tyrosine + Oxygen <=> 3,4-Dihydroxy-L-phenylalanine + H2O (R00731, EC 1.14.18.1). Catalysed by tyrosinase: H3Z74_20035.
L-Tyrosine <=> 3-(4-Hydroxyphenyl)pyruvate. L-Tyrosine + 2-Oxoglutarate <=> 3-(4-Hydroxyphenyl)pyruvate + L-Glutamate (R00734, EC 2.6.1.1, 2.6.1.57, 2.6.1.9). Catalysed by aspartate aminotransferase: H3Z74_21390; histidinol-phosphate aminotransferase: H3Z74_20265; aromatic-amino-acid transaminase: H3Z74_05065.
Tyramine <=> Dopamine. Tyramine + Oxygen + NADH + H+ <=> Dopamine + NAD+ + H2O (R02383, EC 1.14.18.1). Catalysed by tyrosinase: H3Z74_20035.
Coniferyl alcohol <=> Guaiacyl lignin (R02596, EC 1.11.1.21). Catalysed by catalase-peroxidase: katG.
4-Coumaryl alcohol <=> p-Hydroxyphenyl lignin (R04007, EC 1.11.1.21). Catalysed by catalase-peroxidase: katG.
all-trans-Neurosporene <=> beta-Zeacarotene (R04801, EC 5.5.1.19). Catalysed by lycopene beta-cyclase: crtY.
Dimethylallyl diphosphate <=> tRNA containing 6-isopentenyladenosine. Dimethylallyl diphosphate + tRNA adenine <=> Diphosphate + tRNA containing 6-isopentenyladenosine (R01122, EC 2.5.1.75). Catalysed by tRNA dimethylallyltransferase: miaA (H3Z74_06870).
Dimethylallyl diphosphate <=> 1-Hydroxy-2-methyl-2-butenyl 4-diphosphate. Dimethylallyl diphosphate + 2 Oxidized ferredoxin + H2O <=> 1-Hydroxy-2-methyl-2-butenyl 4-diphosphate + 2 Reduced ferredoxin + 2 H+ (R08210, EC 1.17.7.4). Catalysed by 4-hydroxy-3-methylbut-2-en-1-yl diphosphate reductase: ispH.
Menaquinone <=> Menaquinol. Menaquinone + H+ + NADH <=> Menaquinol + NAD+ (R02964, EC 1.6.5.2). Catalysed by NAD(P)H dehydrogenase (quinone): H3Z74_03275, H3Z74_05175, H3Z74_16490; NAD(P)H dehydrogenase (quinone): wrbA (H3Z74_11395); NAD(P)H dehydrogenase (quinone): H3Z74_12440.
Isochorismate <=> Salicylate. Isochorismate <=> Salicylate + Pyruvate (R06602, EC 4.2.99.21). Catalysed by isochorismate pyruvate lyase: H3Z74_19745.
Phylloquinol <=> Phylloquinone. Phylloquinone + NADH + H+ <=> Phylloquinol + NAD+ (R03816, EC 1.6.5.2). Catalysed by NAD(P)H dehydrogenase (quinone): H3Z74_03275, H3Z74_05175, H3Z74_16490; NAD(P)H dehydrogenase (quinone): wrbA; NAD(P)H dehydrogenase (quinone): H3Z74_12440.
L-Valine <=> 3-Methyl-2-oxobutanoic acid. L-Valine + H2O + NAD+ <=> 3-Methyl-2-oxobutanoic acid + Ammonia + NADH + H+ (R01434, EC 1.4.1.9). Catalysed by leucine dehydrogenase: H3Z74_07150, H3Z74_14985.
L-Isoleucine <=> (S)-3-Methyl-2-oxopentanoic acid. L-Isoleucine + NAD+ + H2O <=> (S)-3-Methyl-2-oxopentanoic acid + Ammonia + NADH + H+ (R02196, EC 1.4.1.9). Catalysed by leucine dehydrogenase: H3Z74_07150, H3Z74_14985.
2-Oxoglutarate <=> Succinyl-CoA. 2 Reduced ferredoxin + Succinyl-CoA + CO2 + 2 H+ <=> 2 Oxidized ferredoxin + 2-Oxoglutarate + CoA (R01197, EC 1.2.7.11, 1.2.7.3). Catalysed by 2-oxoglutarate/2-oxoacid ferredoxin oxidoreductase subunit alpha: H3Z74_09665; 2-oxoglutarate/2-oxoacid ferredoxin oxidoreductase subunit beta: H3Z74_09660.
2-Oxoglutarate <=> Succinyl-CoA. 2-Oxoglutarate + CoA + NAD+ <=> Succinyl-CoA + CO2 + NADH + H+ (R08549, EC 1.2.1.105). Catalysed by 2-oxoglutarate dehydrogenase E1 component: H3Z74_13860; dihydrolipoyl dehydrogenase: lpdA; 2-oxoglutarate dehydrogenase E2 component (dihydrolipoamide succinyltransferase): odhB (H3Z74_13855).
L-Glutamate <=> 2-Oxoglutarate. 2 L-Glutamate + NADP+ <=> L-Glutamine + 2-Oxoglutarate + NADPH + H+ (R00114, EC 1.4.1.13). Catalysed by glutamate synthase (NADPH) large chain: gltB (H3Z74_23910); glutamate synthase (NADPH) small chain: H3Z74_23925.
L-Glutamate <=> L-Glutamyl 5-phosphate. ATP + L-Glutamate <=> ADP + L-Glutamyl 5-phosphate (R00239, EC 2.7.2.11). Catalysed by glutamate 5-kinase: H3Z74_04935.
L-Glutamate <=> N-Acetyl-L-glutamate. Acetyl-CoA + L-Glutamate <=> CoA + N-Acetyl-L-glutamate (R00259, EC 2.3.1.1). Catalysed by glutamate N-acetyltransferase / amino-acid N-acetyltransferase: argJ (H3Z74_07805).
N-Acetyl-L-glutamate <=> N-Acetyl-L-glutamate 5-phosphate. ATP + N-Acetyl-L-glutamate <=> ADP + N-Acetyl-L-glutamate 5-phosphate (R02649, EC 2.7.2.8). Catalysed by acetylglutamate kinase: argB (H3Z74_20105).
Uroporphyrinogen I <=> Coproporphyrinogen I. Uroporphyrinogen I <=> Coproporphyrinogen I + 4 CO2 (R04972, EC 4.1.1.37). Catalysed by uroporphyrinogen decarboxylase: H3Z74_20675.
Heme <=> Heme O. Heme + H2O + trans,trans-Farnesyl diphosphate <=> Heme O + Diphosphate (R07411, EC 2.5.1.141). Catalysed by heme o synthase: H3Z74_19095.
Heme O <=> Heme A. Heme O + H2O + 2 Acceptor <=> Heme A + 2 Reduced acceptor (R07412, EC 1.17.99.9). Catalysed by heme a synthase: H3Z74_11820.
3-Phospho-D-glycerate <=> 3-Phospho-D-glyceroyl phosphate. ATP + 3-Phospho-D-glycerate <=> ADP + 3-Phospho-D-glyceroyl phosphate (R01512, EC 2.7.2.3). Catalysed by phosphoglycerate kinase: H3Z74_10855.
3-Phospho-D-glycerate <=> 3-Phosphonooxypyruvate. 3-Phospho-D-glycerate + NAD+ <=> 3-Phosphonooxypyruvate + NADH + H+ (R01513, EC 1.1.1.95). Catalysed by D-3-phosphoglycerate dehydrogenase / 2-oxoglutarate reductase: H3Z74_23060.
L-Serine <=> Pyruvate. L-Serine <=> Pyruvate + Ammonia (R00220, EC 4.3.1.17, 4.3.1.19). Catalysed by L-serine dehydratase: H3Z74_16835; threonine dehydratase: H3Z74_01580, H3Z74_07310, H3Z74_11425, H3Z74_22345, H3Z74_23805.
L-Serine <=> O-Phospho-L-serine. O-Phospho-L-serine + H2O <=> L-Serine + Orthophosphate (R00582, EC 3.1.3.3). Catalysed by phosphoserine phosphatase: serB (H3Z74_06875).
O-Phospho-L-serine <=> 3-Phosphonooxypyruvate. O-Phospho-L-serine + 2-Oxoglutarate <=> 3-Phosphonooxypyruvate + L-Glutamate (R04173, EC 2.6.1.52). Catalysed by phosphoserine aminotransferase: H3Z74_23055.
L-Cystathionine <=> L-Homocysteine. L-Cystathionine + H2O <=> L-Homocysteine + Ammonia + Pyruvate (R01286, EC 4.4.1.13). Catalysed by cysteine-S-conjugate beta-lyase: metC (H3Z74_15405); cysteine-S-conjugate beta-lyase: H3Z74_17550.
L-Homocysteine <=> L-Methionine. 5-Methyltetrahydrofolate + L-Homocysteine <=> Tetrahydrofolate + L-Methionine (R00946, EC 2.1.1.13). Catalysed by 5-methyltetrahydrofolate--homocysteine methyltransferase: metH (H3Z74_11475), H3Z74_11480.
2-(2'-Methylthio)ethylmalic acid <=> 3-(2'-Methylthio)ethylmalic acid (R08620, EC 4.2.1.170). Catalysed by 3-isopropylmalate/(R)-2-methylmalate dehydratase large subunit: leuC, H3Z74_17960.
2-Oxo-5-methylthiopentanoic acid <=> Homomethionine. 2-Oxo-5-methylthiopentanoic acid + L-Amino acid <=> Homomethionine + 2-Oxo acid (R08622, EC 2.6.1.-). Catalysed by branched-chain amino acid aminotransferase: H3Z74_11725.
L-Homocysteine <=> L-Methionine. 5-Methyltetrahydropteroyltri-L-glutamate + L-Homocysteine <=> Tetrahydropteroyltri-L-glutamate + L-Methionine (R04405, EC 2.1.1.14). Catalysed by 5-methyltetrahydropteroyltriglutamate--homocysteine methyltransferase: metE (H3Z74_00670).
2-Phospho-D-glycerate <=> Phosphoenolpyruvate. 2-Phospho-D-glycerate <=> Phosphoenolpyruvate + H2O (R00658, EC 4.2.1.11). Catalysed by enolase 1/2/3: eno (H3Z74_10420).
2-Phospho-D-glycerate <=> 3-Phospho-D-glycerate (R01518, EC 5.4.2.11). Catalysed by 2,3-bisphosphoglycerate-dependent phosphoglycerate mutase: gpmA (H3Z74_22740).
Ammonia <=> L-Glutamine. L-Glutamine + H2O <=> L-Glutamate + Ammonia (R00256, EC 3.5.1.2, 6.3.5.5). Catalysed by carbamoyl-phosphate synthase large subunit: carB; carbamoyl-phosphate synthase small subunit: carA; phosphoribosylformylglycinamidine synthase subunit PurQ / glutaminase: purQ (H3Z74_05495).
L-Proline <=> (S)-1-Pyrroline-5-carboxylate. L-Proline + NAD+ <=> (S)-1-Pyrroline-5-carboxylate + NADH + H+ (R01248, EC 1.5.1.2). Catalysed by pyrroline-5-carboxylate reductase: H3Z74_02960, proC (H3Z74_11740).
L-Proline <=> (S)-1-Pyrroline-5-carboxylate. L-Proline + NADP+ <=> (S)-1-Pyrroline-5-carboxylate + NADPH + H+ (R01251, EC 1.5.1.2). Catalysed by pyrroline-5-carboxylate reductase: H3Z74_02960, proC.
L-Proline <=> (S)-1-Pyrroline-5-carboxylate. L-Proline + Quinone <=> (S)-1-Pyrroline-5-carboxylate + Hydroquinone (R01253, EC 1.5.5.2). Catalysed by RHH-type transcriptional regulator, proline utilization regulon repressor / proline dehydrogenase / delta 1-pyrroline-5-carboxylate dehydrogenase: putA (H3Z74_13785).
ATP + Glycerol <=> ADP + sn-Glycerol 3-phosphate (R00847, EC 2.7.1.30). Catalysed by glycerol kinase: H3Z74_10915.
Links D-Glyceraldehyde and D-Glycerate. D-Glyceraldehyde + NAD+ + H2O <=> D-Glycerate + NADH + H+ (R01752, EC 1.2.1.3). Catalysed by aldehyde dehydrogenase (NAD+): H3Z74_12020.
CDP-diacylglycerol <=> Phosphatidylserine. CDP-diacylglycerol + L-Serine <=> CMP + Phosphatidylserine (R01800, EC 2.7.8.8). Catalysed by CDP-diacylglycerol---serine O-phosphatidyltransferase: pssA (H3Z74_09255), H3Z74_19200.
Phosphatidylserine <=> Phosphatidylethanolamine. Phosphatidylserine <=> Phosphatidylethanolamine + CO2 (R02055, EC 4.1.1.65). Catalysed by phosphatidylserine decarboxylase: psd (H3Z74_05820), H3Z74_09260.
Phosphatidate <=> CDP-diacylglycerol. CTP + Phosphatidate <=> Diphosphate + CDP-diacylglycerol (R01799, EC 2.7.7.41). Catalysed by phosphatidate cytidylyltransferase: H3Z74_09225.
Phosphatidate <=> 1-Acyl-sn-glycerol 3-phosphate. Phosphatidate + CoA <=> 1-Acyl-sn-glycerol 3-phosphate + Acyl-CoA (R02241, EC 2.3.1.51). Catalysed by 1-acyl-sn-glycerol-3-phosphate acyltransferase: H3Z74_20225.
Phosphatidylcholine <=> 1,2-Diacyl-sn-glycerol. Phosphatidylcholine + H2O <=> 1,2-Diacyl-sn-glycerol + Choline phosphate (R01312, EC 3.1.4.3). Catalysed by phospholipase C: H3Z74_02655.
Links Triacylglycerol and 1,2-Diacyl-sn-glycerol. Triacylglycerol + CoA <=> 1,2-Diacyl-sn-glycerol + Acyl-CoA (R02251, EC 2.3.1.20). Catalysed by wax synthase / diacylglycerol O-acyltransferase: H3Z74_11275.
Phosphatidylcholine <=> (9Z,12Z,15Z)-Octadecatrienoic acid. Phosphatidylcholine + H2O <=> 1-Acyl-sn-glycero-3-phosphocholine + (9Z,12Z,15Z)-Octadecatrienoic acid (R07859, EC 3.1.1.4). Catalysed by phospholipase A1/A2: H3Z74_21285.

The pathway described above: Biosynthesis of secondary metabolites - Sphingomonas alpina
KEGG pathway spap01110
